One subsystem of AGORA2 Haemophilus haemolyticus M21639, a genome-scale metabolic model of Haemophilus haemolyticus M21639, version 2.01: 16 reactions and 19 genes.
Reactions are grouped by the subsystem they have in other AGORA2 strains.

1. O3-acetyl-L-serine:pyrazole 1-(2-amino-2-carboxyethyl)transferase
   O-Acetyl-L-serine + Pyrazole <-> Acetate + beta-Pyrazol-1-ylalanine + proton  (cytoplasm)
   Genes: WP_005641981.1

2. aspartate kinase, irreversible
   L-aspartate + ATP -> 4-Phospho-L-aspartate + ADP  (cytoplasm)
   Genes: 1028806.3.1685.peg or 1028806.3.2066.peg

3. aspartate-semialdehyde dehydrogenase, EC 1.2.1.11
   L-Aspartate 4-semialdehyde + Nicotinamide adenine dinucleotide phosphate + hydrogenphosphate <-> 4-Phospho-L-aspartate + proton + Nicotinamide adenine dinucleotide phosphate - reduced  (cytoplasm)
   Genes: 1028806.3.230_3.peg or 1028806.3.234_2.peg

4. glycine cleavage complex, EC 2.1.2.10
   S-Aminomethyldihydrolipoylprotein + 5,6,7,8-Tetrahydrofolate -> Dihydrolipolprotein + 5,10-Methylenetetrahydrofolate + Ammonium  (cytoplasm)
   Genes: WP_005641407.1

5. glycine-cleavage complex, EC 1.8.1.4
   Dihydrolipolprotein + Nicotinamide adenine dinucleotide -> proton + Lipoylprotein + Nicotinamide adenine dinucleotide - reduced  (cytoplasm)
   Genes: GGE_RS07695

6. Glycine Hydroxymethyltransferase, Reversible, EC 2.1.2.1
   L-serine + 5,6,7,8-Tetrahydrofolate <-> Glycine + Water + 5,10-Methylenetetrahydrofolate  (cytoplasm)
   Genes: 1028806.3.450.peg

7. glycerate dehydrogenase, EC 1.1.1.29
   proton + 3-hydroxypyruvate + Nicotinamide adenine dinucleotide - reduced <-> D-glycerate + Nicotinamide adenine dinucleotide  (cytoplasm)
   Genes: GGE_RS07095 or WP_005641982.1

8. homoserine dehydrogenase (NADH), EC 1.1.1.3
   L-homoserine + Nicotinamide adenine dinucleotide <-> L-Aspartate 4-semialdehyde + proton + Nicotinamide adenine dinucleotide - reduced  (cytoplasm)
   Genes: 1028806.3.2066_1.peg

9. homoserine dehydrogenase (NADPH), EC 1.1.1.3
   L-homoserine + Nicotinamide adenine dinucleotide phosphate <-> L-Aspartate 4-semialdehyde + proton + Nicotinamide adenine dinucleotide phosphate - reduced  (cytoplasm)
   Genes: 1028806.3.2066.peg

10. homoserine kinase, EC 2.7.1.39
   ATP + L-homoserine -> ADP + proton + O-phosphonato-L-homoserine(2-)  (cytoplasm)
   Genes: 1028806.3.2065_6.peg

11. Threonine Synthase, EC 4.2.3.1
   Water + O-phosphonato-L-homoserine(2-) -> hydrogenphosphate + L-threonine  (cytoplasm)
   Genes: 1028806.3.2064.peg

12. L-Threonine Deaminase, EC 4.3.1.19
   L-threonine -> 2-Oxobutanoate + Ammonium  (cytoplasm)
   Genes: 1028806.3.255_3.peg

13. O-carbamoyl-L-serine ammonia-lyase (decarboxylating; pyruvate-forming)
   Water + proton + O-Carbamoyl-L-serine <-> Carbon dioxide + 2 Ammonium + Pyruvate  (cytoplasm)
   Genes: WP_005640103.1

14. 3-Phospho-D-glycerateNAD+ 2-oxidoreductase, EC 1.1.1.95
   3-Phospho-D-glycerate + Nicotinamide adenine dinucleotide <-> 3-phosphonatooxypyruvate(3-) + proton + Nicotinamide adenine dinucleotide - reduced  (cytoplasm)
   Genes: 1028806.3.837.peg

15. Phosphoserine Transaminase, EC 2.6.1.52
   3-phosphonatooxypyruvate(3-) + L-glutamate -> 2-Oxoglutarate + O-Phospho-L-serine  (cytoplasm)
   Genes: 1028806.3.2364_2.peg or 1028806.3.2365_2.peg

16. Phosphoserine Phosphatase (L-Serine), EC 3.1.3.3
   Water + O-Phospho-L-serine -> hydrogenphosphate + L-serine  (cytoplasm)
   Genes: 1028806.3.1064_4.peg

Genes: WP_005641981.1, 1028806.3.230_3.peg, 1028806.3.234_2.peg, 1028806.3.1685.peg, 1028806.3.2066.peg, WP_005641407.1, GGE_RS07695, 1028806.3.450.peg, GGE_RS07095, WP_005641982.1, 1028806.3.2066_1.peg, 1028806.3.2065_6.peg, WP_005640103.1, 1028806.3.837.peg, 1028806.3.2364_2.peg, 1028806.3.2365_2.peg, 1028806.3.1064_4.peg, 1028806.3.255_3.peg, 1028806.3.2064.peg

Subsystem: Glycine, serine, alanine, and threonine metabolism